v4.1.2 (Halion1/dFBA-Y.lipo): Biosynthesis of secondary metabolites (part 4 of 4)
Organism: Yarrowia lipolytica
401 reactions and 246 genes.

307. hydroxymethylbilane synthase (y000557), EC 2.5.1.61
   H2O + 4 porphobilinogen => 4 ammonium + preuroporphyrinogen  (cytoplasm)
   Genes: YALI0F26609g
   Note: Reaction included due to orthology and bidirectional BLAST with S. cerevisiae gene, added by getModelFromHomology

308. uroporphyrinogen-III synthase (y001083), EC 4.2.1.75
   preuroporphyrinogen => H2O + uroporphyrinogen III  (cytoplasm)
   Genes: YALI0F09449g
   Note: Reaction included due to orthology with S. cerevisiae gene, added by getModelFromHomology

309. uroporphyrinogen decarboxylase (uroporphyrinogen III) (y001081), EC 4.1.1.37
   4 H+ + uroporphyrinogen III => 4 carbon dioxide + coproporphyrinogen III  (cytoplasm)
   Genes: YALI0C01716g
   Note: Reaction included due to orthology and bidirectional BLAST with S. cerevisiae gene, added by getModelFromHomology

310. coproporphyrinogen oxidase (O2 required) (y000304), EC 1.3.3.3
   coproporphyrinogen III + 2 H+ + oxygen => 2 carbon dioxide + 2 H2O + protoporphyrinogen  (cytoplasm)
   Genes: YALI0E29975g
   Note: Reaction included due to orthology and bidirectional BLAST with S. cerevisiae gene, added by getModelFromHomology

311. proline oxidase (NAD) (y000940), EC 1.5.5.2
   FAD + L-proline => 1-pyrroline-5-carboxylate + FADH2  (mitochondrion)
   Genes: YALI0B09625g
   Note: Reaction included due to orthology with S. cerevisiae gene, added by getModelFromHomology

312. protoporphyrinogen oxidase (y000942), EC 1.3.3.4
   3 oxygen + 2 protoporphyrinogen => 6 H2O + 2 protoporphyrin  (mitochondrion)
   Genes: YALI0D23331g
   Note: Reaction included due to orthology with S. cerevisiae gene, added by getModelFromHomology

313. ferrochelatase (y000436), EC 4.99.1.1
   iron + protoporphyrin => ferroheme b + 2 H+  (mitochondrion)
   Genes: YALI0F19470g
   Note: Reaction included due to orthology and bidirectional BLAST with S. cerevisiae gene, added by getModelFromHomology

314. Heme O synthase (y000531), EC 2.5.1.-
   farnesyl diphosphate + ferroheme b + H2O => diphosphate + heme o  (mitochondrion)
   Genes: YALI0F23727g
   Evidence: PMID 11788607
   Note: Reaction included due to orthology and bidirectional BLAST with S. cerevisiae gene, added by getModelFromHomology

315. purine-nucleoside phosphorylase (y000943), EC 2.4.2.1, 2.4.2.28, 3.2.2.3
   nicotinamide ribose + phosphate => alpha-D-ribose 1-phosphate + H+ + nicotinamide  (cytoplasm)
   Genes: YALI0F03597g and YALI0B13420g and YALI0F30129g
   Evidence: PMID 17482543
   Note: Reaction included due to orthology and bidirectional BLAST with S. cerevisiae gene, added by getModelFromHomology

316. guanosine phosphorylase (y000949), EC 2.4.2.1
   guanosine + phosphate <=> alpha-D-ribose 1-phosphate + guanine  (cytoplasm)
   Genes: YALI0F30129g
   Evidence: PMID 23670538
   Note: Reaction included due to orthology and bidirectional BLAST with S. cerevisiae gene, added by getModelFromHomology

317. inosine phosphorylase (y000951), EC 2.4.2.1
   inosine + phosphate <=> alpha-D-ribose 1-phosphate + hypoxanthine  (cytoplasm)
   Genes: YALI0F30129g
   Evidence: PMID 23670538
   Note: Reaction included due to orthology and bidirectional BLAST with S. cerevisiae gene, added by getModelFromHomology

318. guanosine phosphorylase (y000950), EC 2.4.2.1
   guanosine + phosphate <=> alpha-D-ribose 1-phosphate + guanine  (mitochondrion)
   Genes: YALI0F30129g
   Evidence: PMID 23670538
   Note: Reaction included due to orthology and bidirectional BLAST with S. cerevisiae gene, added by getModelFromHomology

319. pyrroline-5-carboxylate reductase (y000957), EC 1.5.1.2
   1-pyrroline-5-carboxylate + 2 H+ + NADPH => L-proline + NADP(+)  (cytoplasm)
   Genes: YALI0B14399g
   Note: Reaction included due to orthology with S. cerevisiae gene, added by getModelFromHomology

320. riboflavin kinase (y000966), EC 2.7.1.26
   ATP + riboflavin => ADP + FMN + H+  (mitochondrion)
   Genes: YALI0B01826g
   Note: Reaction included due to orthology with S. cerevisiae gene, added by getModelFromHomology

321. S-adenosyl-L-methionine:3-hexaprenyl-4,5-dihydroxylate O-methyltransferase (y000985), EC 1.14.13.-, 2.1.1.114, 2.1.1.201, 2.1.1.64, 2.7.-.-
   3-hexaprenyl-4,5-dihydroxybenzoic acid + S-adenosyl-L-methionine => 3-hexaprenyl-4-hydroxy-5-methoxybenzoic acid + H+ + S-adenosyl-L-homocysteine  (mitochondrion)
   Genes: YALI0F27247g and YALI0B15664g and YALI0A09042g and YALI0F27313g and YALI0C18205g and YALI0B15884g and YALI0E15224g
   Evidence: PMID 15792955
   Note: Reaction included due to orthology and bidirectional BLAST with S. cerevisiae gene, added by getModelFromHomology, manual curated grRules

322. squalene epoxidase (NAD) (y001010), EC 1.14.14.17
   H+ + NADH + oxygen + squalene => (S)-2,3-epoxysqualene + H2O + NAD  (endoplasmic reticulum)
   Genes: YALI0E15730g
   Evidence: PMID 10622712
   Note: Reaction included due to orthology and bidirectional BLAST with S. cerevisiae gene, added by getModelFromHomology

323. squalene epoxidase (NADP) (y001011), EC 1.14.14.17
   H+ + NADPH + oxygen + squalene => (S)-2,3-epoxysqualene + H2O + NADP(+)  (endoplasmic reticulum)
   Genes: YALI0E15730g
   Evidence: PMID 10622712
   Note: Reaction included due to orthology and bidirectional BLAST with S. cerevisiae gene, added by getModelFromHomology

324. tetrahydrofolate aminomethyltransferase (y001030), EC 1.4.4.2, 1.8.1.4, 2.1.2.10
   5,10-methenyl-THF + H2O => 5-formyltetrahydrofolic acid + H+  (mitochondrion)
   Genes: YALI0E00242g and YALI0F02849g and YALI0D20768g and YALI0A09856g
   Note: Reaction included due to orthology and bidirectional BLAST with S. cerevisiae gene, added by getModelFromHomology, manual curated grRules

325. trans-pentaprenyltranstransferase (y001047), EC 2.5.1.-
   isopentenyl diphosphate + pentaprenyl diphosphate => diphosphate + hexaprenyl diphosphate  (mitochondrion)
   Genes: YALI0C18755g
   Evidence: PMID 2198286
   Note: Reaction included due to orthology and bidirectional BLAST with S. cerevisiae gene, added by getModelFromHomology

326. hydroxybenzoate octaprenyltransferase (y000555), EC 2.5.1.39
   4-hydroxybenzoate + hexaprenyl diphosphate => 3-hexaprenyl-4-hydroxybenzoic acid + diphosphate  (mitochondrion)
   Genes: YALI0F05610g
   Note: Reaction included due to orthology and bidirectional BLAST with S. cerevisiae gene, added by getModelFromHomology

327. UDPglucose 4-epimerase (y001070), EC 5.1.3.2, 5.1.3.3
   UDP-D-glucose <=> UDP-D-galactose  (cytoplasm)
   Genes: YALI0E26829g
   Note: Reaction included due to orthology and bidirectional BLAST with S. cerevisiae gene, added by getModelFromHomology

328. elongase I (3-oxotetradecanoyl-CoA) (y002154), EC 2.3.1.199
   lauroyl-CoA + malonyl-CoA + H+ => carbon dioxide + coenzyme A + 3-oxotetradecanoyl-CoA  (endoplasmic reticulum membrane)
   Genes: YALI0B20196g
   Evidence: PMID 22345606
   Note: Reaction included due to bidirectional BLAST with S. cerevisiae gene, added by getModelFromHomology

329. B-ketoacyl-CoA reductase ((S)-3-hydroxytetradecanoyl-CoA) (y002161), EC 1.1.1.330
   H+ + 3-oxotetradecanoyl-CoA + NADPH => NADP(+) + (S)-3-hydroxytetradecanoyl-CoA  (endoplasmic reticulum membrane)
   Genes: YALI0A06787g
   Evidence: PMID 22345606
   Note: Reaction included due to orthology and bidirectional BLAST with S. cerevisiae gene, added by getModelFromHomology

330. B-hydroxyacyl-CoA dehydratase (trans-tetradec-2-enoyl-CoA) (y002168), EC 4.2.1.134
   (S)-3-hydroxytetradecanoyl-CoA <=> H2O + trans-tetradec-2-enoyl-CoA  (endoplasmic reticulum membrane)
   Genes: YALI0F11935g
   Evidence: PMID 22345606
   Note: Reaction included due to orthology with S. cerevisiae gene, added by getModelFromHomology

331. trans-2-enoyl-CoA reductase (n-C14:0CoA) (y002175), EC 1.3.1.93
   H+ + NADPH + trans-tetradec-2-enoyl-CoA => myristoyl-CoA + NADP(+)  (endoplasmic reticulum membrane)
   Genes: YALI0A04983g
   Evidence: PMID 22345606
   Note: Reaction included due to orthology with S. cerevisiae gene, added by getModelFromHomology

332. elongase I (3-oxopalmitoyl-CoA) (y002155), EC 2.3.1.199
   malonyl-CoA + H+ + myristoyl-CoA => carbon dioxide + coenzyme A + 3-oxopalmitoyl-CoA  (endoplasmic reticulum membrane)
   Genes: YALI0B20196g
   Evidence: PMID 22345606
   Note: Reaction included due to bidirectional BLAST with S. cerevisiae gene, added by getModelFromHomology

333. B-ketoacyl-CoA reductase ((S)-3-hydroxypalmitoyl-CoA) (y002162), EC 1.1.1.330
   H+ + 3-oxopalmitoyl-CoA + NADPH => NADP(+) + (S)-3-hydroxypalmitoyl-CoA  (endoplasmic reticulum membrane)
   Genes: YALI0A06787g
   Evidence: PMID 22345606
   Note: Reaction included due to orthology and bidirectional BLAST with S. cerevisiae gene, added by getModelFromHomology

334. B-hydroxyacyl-CoA dehydratase (trans-hexadec-2-enoyl-CoA) (y002169), EC 4.2.1.134
   (S)-3-hydroxypalmitoyl-CoA <=> H2O + trans-hexadec-2-enoyl-CoA  (endoplasmic reticulum membrane)
   Genes: YALI0F11935g
   Evidence: PMID 22345606
   Note: Reaction included due to orthology with S. cerevisiae gene, added by getModelFromHomology

335. trans-2-enoyl-CoA reductase (n-C16:0CoA) (y002176), EC 1.3.1.93
   H+ + NADPH + trans-hexadec-2-enoyl-CoA => palmitoyl-CoA + NADP(+)  (endoplasmic reticulum membrane)
   Genes: YALI0A04983g
   Evidence: PMID 22345606
   Note: Reaction included due to orthology with S. cerevisiae gene, added by getModelFromHomology

336. elongase II (3-oxooctadecanoyl-CoA) (y002156), EC 2.3.1.199
   malonyl-CoA + H+ + palmitoyl-CoA => carbon dioxide + coenzyme A + 3-oxooctadecanoyl-CoA  (endoplasmic reticulum membrane)
   Genes: YALI0B20196g
   Evidence: PMID 22345606
   Note: Reaction included due to bidirectional BLAST with S. cerevisiae gene, added by getModelFromHomology

337. B-ketoacyl-CoA reductase (3-hydroxyoctadecanoyl-CoA) (y002163), EC 1.1.1.330
   H+ + 3-oxooctadecanoyl-CoA + NADPH => NADP(+) + 3-hydroxyoctadecanoyl-CoA  (endoplasmic reticulum membrane)
   Genes: YALI0A06787g
   Evidence: PMID 22345606
   Note: Reaction included due to orthology and bidirectional BLAST with S. cerevisiae gene, added by getModelFromHomology

338. B-hydroxyacyl-CoA dehydratase (trans-octadec-2-enoyl-CoA) (y002170), EC 4.2.1.134
   3-hydroxyoctadecanoyl-CoA <=> H2O + trans-octadec-2-enoyl-CoA  (endoplasmic reticulum membrane)
   Genes: YALI0F11935g
   Evidence: PMID 22345606
   Note: Reaction included due to orthology with S. cerevisiae gene, added by getModelFromHomology

339. trans-2-enoyl-CoA reductase (n-C18:0CoA) (y002177), EC 1.3.1.93
   H+ + NADPH + trans-octadec-2-enoyl-CoA => stearoyl-CoA + NADP(+)  (endoplasmic reticulum membrane)
   Genes: YALI0A04983g
   Evidence: PMID 22345606
   Note: Reaction included due to orthology with S. cerevisiae gene, added by getModelFromHomology

340. elongase II or III (3-oxoicosanoyl-CoA) (y002157), EC 2.3.1.199
   malonyl-CoA + H+ + stearoyl-CoA => carbon dioxide + coenzyme A + 3-oxoicosanoyl-CoA  (endoplasmic reticulum membrane)
   Genes: YALI0B20196g
   Evidence: PMID 22345606
   Note: Reaction included due to orthology and bidirectional BLAST with S. cerevisiae gene, added by getModelFromHomology

341. B-ketoacyl-CoA reductase (3-hydroxyicosanoyl-CoA) (y002164), EC 1.1.1.330
   H+ + 3-oxoicosanoyl-CoA + NADPH => NADP(+) + 3-hydroxyicosanoyl-CoA  (endoplasmic reticulum membrane)
   Genes: YALI0A06787g
   Evidence: PMID 22345606
   Note: Reaction included due to orthology and bidirectional BLAST with S. cerevisiae gene, added by getModelFromHomology

342. B-hydroxyacyl-CoA dehydratase (trans-icos-2-enoyl-CoA) (y002171), EC 4.2.1.134
   3-hydroxyicosanoyl-CoA <=> H2O + trans-icos-2-enoyl-CoA  (endoplasmic reticulum membrane)
   Genes: YALI0F11935g
   Evidence: PMID 22345606
   Note: Reaction included due to orthology with S. cerevisiae gene, added by getModelFromHomology

343. trans-2-enoyl-CoA reductase (n-C20:0CoA) (y002178), EC 1.3.1.93
   H+ + NADPH + trans-icos-2-enoyl-CoA => icosanoyl-CoA + NADP(+)  (endoplasmic reticulum membrane)
   Genes: YALI0A04983g
   Evidence: PMID 22345606
   Note: Reaction included due to orthology with S. cerevisiae gene, added by getModelFromHomology

344. elongase II or III (3-oxodocosanoyl-CoA) (y002158), EC 2.3.1.199
   malonyl-CoA + H+ + icosanoyl-CoA => carbon dioxide + coenzyme A + 3-oxodocosanoyl-CoA  (endoplasmic reticulum membrane)
   Genes: YALI0B20196g
   Evidence: PMID 22345606
   Note: Reaction included due to orthology and bidirectional BLAST with S. cerevisiae gene, added by getModelFromHomology

345. B-ketoacyl-CoA reductase (3-hydroxydocosanoyl-CoA) (y002165), EC 1.1.1.330
   H+ + 3-oxodocosanoyl-CoA + NADPH => NADP(+) + 3-hydroxydocosanoyl-CoA  (endoplasmic reticulum membrane)
   Genes: YALI0A06787g
   Evidence: PMID 22345606
   Note: Reaction included due to orthology and bidirectional BLAST with S. cerevisiae gene, added by getModelFromHomology

346. B-hydroxyacyl-CoA dehydratase (trans-docos-2-enoyl-CoA) (y002172), EC 4.2.1.134
   3-hydroxydocosanoyl-CoA <=> H2O + trans-docos-2-enoyl-CoA  (endoplasmic reticulum membrane)
   Genes: YALI0F11935g
   Evidence: PMID 22345606
   Note: Reaction included due to orthology with S. cerevisiae gene, added by getModelFromHomology

347. trans-2-enoyl-CoA reductase (n-C22:0CoA) (y002179), EC 1.3.1.93
   H+ + NADPH + trans-docos-2-enoyl-CoA => docosanoyl-CoA + NADP(+)  (endoplasmic reticulum membrane)
   Genes: YALI0A04983g
   Evidence: PMID 22345606
   Note: Reaction included due to orthology with S. cerevisiae gene, added by getModelFromHomology

348. elongase II or III (3-oxotetracosanoyl-CoA) (y002159), EC 2.3.1.199
   malonyl-CoA + H+ + docosanoyl-CoA => carbon dioxide + coenzyme A + 3-oxotetracosanoyl-CoA  (endoplasmic reticulum membrane)
   Genes: YALI0B20196g
   Evidence: PMID 22345606
   Note: Reaction included due to orthology and bidirectional BLAST with S. cerevisiae gene, added by getModelFromHomology

349. B-ketoacyl-CoA reductase (3-hydroxytetracosanoyl-CoA) (y002166), EC 1.1.1.330
   H+ + 3-oxotetracosanoyl-CoA + NADPH => NADP(+) + 3-hydroxytetracosanoyl-CoA  (endoplasmic reticulum membrane)
   Genes: YALI0A06787g
   Evidence: PMID 22345606
   Note: Reaction included due to orthology and bidirectional BLAST with S. cerevisiae gene, added by getModelFromHomology

350. B-hydroxyacyl-CoA dehydratase (trans-tetracos-2-enoyl-CoA) (y002173), EC 4.2.1.134
   3-hydroxytetracosanoyl-CoA <=> H2O + trans-tetracos-2-enoyl-CoA  (endoplasmic reticulum membrane)
   Genes: YALI0F11935g
   Evidence: PMID 22345606
   Note: Reaction included due to orthology with S. cerevisiae gene, added by getModelFromHomology

351. trans-2-enoyl-CoA reductase (n-C24:0CoA) (y002180), EC 1.3.1.93
   H+ + NADPH + trans-tetracos-2-enoyl-CoA => tetracosanoyl-CoA + NADP(+)  (endoplasmic reticulum membrane)
   Genes: YALI0A04983g
   Evidence: PMID 22345606
   Note: Reaction included due to orthology with S. cerevisiae gene, added by getModelFromHomology

352. elongase III (3-oxohexacosanoyl-CoA) (y002160), EC 2.3.1.199
   malonyl-CoA + H+ + tetracosanoyl-CoA => carbon dioxide + coenzyme A + 3-oxohexacosanoyl-CoA  (endoplasmic reticulum membrane)
   Genes: YALI0B20196g
   Evidence: PMID 22345606
   Note: Reaction included due to orthology and bidirectional BLAST with S. cerevisiae gene, added by getModelFromHomology

353. B-ketoacyl-CoA reductase ((S)-3-hydroxyhexacosanoyl-CoA) (y002167), EC 1.1.1.330
   H+ + 3-oxohexacosanoyl-CoA + NADPH => NADP(+) + (S)-3-hydroxyhexacosanoyl-CoA  (endoplasmic reticulum membrane)
   Genes: YALI0A06787g
   Evidence: PMID 22345606
   Note: Reaction included due to orthology and bidirectional BLAST with S. cerevisiae gene, added by getModelFromHomology

354. B-hydroxyacyl-CoA dehydratase (trans-hexacos-2-enoyl-CoA) (y002174), EC 4.2.1.134
   (S)-3-hydroxyhexacosanoyl-CoA <=> H2O + trans-hexacos-2-enoyl-CoA  (endoplasmic reticulum membrane)
   Genes: YALI0F11935g
   Evidence: PMID 22345606
   Note: Reaction included due to orthology with S. cerevisiae gene, added by getModelFromHomology

355. trans-2-enoyl-CoA reductase (n-C26:0CoA) (y002181), EC 1.3.1.93
   H+ + NADPH + trans-hexacos-2-enoyl-CoA => NADP(+) + hexacosanoyl-CoA  (endoplasmic reticulum membrane)
   Genes: YALI0A04983g
   Evidence: PMID 22345606
   Note: Reaction included due to orthology with S. cerevisiae gene, added by getModelFromHomology

356. peroxisomal acyl-CoA thioesterase (16:1) (y002234), EC 3.1.2.2
   H2O + palmitoleoyl-CoA => coenzyme A + H+ + palmitoleate  (peroxisome)
   Genes: YALI0F14729g
   Evidence: PMID 16490786
   Note: Reaction included due to orthology with S. cerevisiae gene, added by getModelFromHomology

357. peroxisomal acyl-CoA thioesterase (18:1) (y002235), EC 3.1.2.2
   H2O + oleoyl-CoA => coenzyme A + H+ + oleate  (peroxisome)
   Genes: YALI0F14729g
   Evidence: PMID 16490786
   Note: Reaction included due to orthology with S. cerevisiae gene, added by getModelFromHomology

358. acyl-CoA oxidase (palmitoleoyl-CoA) (y002242), EC 1.3.3.6
   oxygen + palmitoleoyl-CoA => hydrogen peroxide + trans-2,cis-9-hexadecadienoyl-CoA  (peroxisome)
   Genes: YALI0E32835g or YALI0E06567g or YALI0D24750g or YALI0C23859g or YALI0E27654g or YALI0F10857g
   Evidence: PMID 12697341
   Note: POX2, POX4, POX5

359. acyl-CoA oxidase (oleoyl-CoA) (y002245), EC 1.3.3.6
   oleoyl-CoA + oxygen => hydrogen peroxide + trans-2,cis-9-octadecadienoyl-CoA  (peroxisome)
   Genes: YALI0E32835g or YALI0E06567g or YALI0D24750g or YALI0C23859g or YALI0E27654g or YALI0F10857g
   Evidence: PMID 12697341
   Note: POX2, POX4, POX5

360. acetyl-CoA C-acyltransferase (acetyl-CoA) (y002283), EC 2.3.1.16
   coenzyme A + acetoacetyl-CoA => 2 acetyl-CoA  (peroxisome)
   Genes: YALI0E18568g
   Evidence: PMID 12697341
   Note: Reaction included due to orthology and bidirectional BLAST with S. cerevisiae gene, added by getModelFromHomology

361. acetyl-CoA C-acyltransferase (butanoyl-CoA) (y002284), EC 2.3.1.16
   coenzyme A + 3-oxohexanoyl-CoA => acetyl-CoA + butanoyl-CoA  (peroxisome)
   Genes: YALI0E18568g
   Evidence: PMID 12697341
   Note: Reaction included due to orthology and bidirectional BLAST with S. cerevisiae gene, added by getModelFromHomology

362. peroxisomal acyl-CoA thioesterase (4:0) (y002232), EC 3.1.2.2
   H2O + butanoyl-CoA => coenzyme A + H+ + butyrate  (peroxisome)
   Genes: YALI0F14729g
   Evidence: PMID 16490786
   Note: Reaction included due to orthology with S. cerevisiae gene, added by getModelFromHomology

363. acyl-CoA oxidase (butanoyl-CoA) (y002236), EC 1.3.3.6
   oxygen + butanoyl-CoA => hydrogen peroxide + trans-but-2-enoyl-CoA  (peroxisome)
   Genes: YALI0D24750g or YALI0D27654g or YALI0C23859g
   Evidence: PMID 12697341
   Note: POX3, POX4, POX5

364. acetyl-CoA C-acyltransferase (hexanoyl-CoA) (y002285), EC 2.3.1.16
   coenzyme A + 3-oxooctanoyl-CoA => acetyl-CoA + hexanoyl-CoA  (peroxisome)
   Genes: YALI0E18568g
   Evidence: PMID 12697341
   Note: Reaction included due to orthology and bidirectional BLAST with S. cerevisiae gene, added by getModelFromHomology

365. peroxisomal acyl-CoA thioesterase (6:0) (y002233), EC 3.1.2.2
   H2O + hexanoyl-CoA => coenzyme A + H+ + hexanoate  (peroxisome)
   Genes: YALI0F14729g
   Evidence: PMID 16490786
   Note: Reaction included due to orthology with S. cerevisiae gene, added by getModelFromHomology

366. acyl-CoA oxidase (hexanoyl-CoA) (y002237), EC 1.3.3.6
   oxygen + hexanoyl-CoA => hydrogen peroxide + trans-hex-2-enoyl-CoA  (peroxisome)
   Genes: YALI0D24750g or YALI0D27654g or YALI0C23859g
   Evidence: PMID 12697341
   Note: POX3, POX4, POX5

367. acetyl-CoA C-acyltransferase (stearoyl-CoA) (y002286), EC 2.3.1.16
   coenzyme A + 3-oxoicosanoyl-CoA => acetyl-CoA + stearoyl-CoA  (peroxisome)
   Genes: YALI0E18568g
   Evidence: PMID 12697341
   Note: Reaction included due to orthology and bidirectional BLAST with S. cerevisiae gene, added by getModelFromHomology

368. acyl-CoA oxidase (octadecanoyl-CoA) (y000124), EC 1.3.3.6
   oxygen + stearoyl-CoA => hydrogen peroxide + trans-octadec-2-enoyl-CoA  (peroxisome)
   Genes: YALI0D24750g

369. peroxisomal acyl-CoA thioesterase (y000849), EC 3.1.2.2
   H2O + stearoyl-CoA => coenzyme A + H+ + stearate  (peroxisome)
   Genes: YALI0F14729g
   Evidence: PMID 10092594
   Note: Reaction included due to orthology with S. cerevisiae gene, added by getModelFromHomology

370. acetyl-CoA C-acyltransferase (icosanoyl-CoA) (y002287), EC 2.3.1.16
   coenzyme A + 3-oxodocosanoyl-CoA => acetyl-CoA + icosanoyl-CoA  (peroxisome)
   Genes: YALI0E18568g
   Evidence: PMID 12697341
   Note: Reaction included due to orthology and bidirectional BLAST with S. cerevisiae gene, added by getModelFromHomology

371. acyl-CoA oxidase (icosanoyl-CoA) (y002239), EC 1.3.3.6
   oxygen + icosanoyl-CoA => hydrogen peroxide + trans-icos-2-enoyl-CoA  (peroxisome)
   Genes: YALI0E32835g or YALI0E06567g or YALI0D24750g or YALI0C23859g or YALI0E27654g or YALI0F10857g
   Evidence: PMID 12697341
   Note: POX2, POX4, POX5

372. acetyl-CoA C-acyltransferase (docosanoyl-CoA) (y002288), EC 2.3.1.16
   coenzyme A + 3-oxotetracosanoyl-CoA => acetyl-CoA + docosanoyl-CoA  (peroxisome)
   Genes: YALI0E18568g
   Evidence: PMID 12697341
   Note: Reaction included due to orthology and bidirectional BLAST with S. cerevisiae gene, added by getModelFromHomology

373. acyl-CoA oxidase (docosanoyl-CoA) (y002240), EC 1.3.3.6
   oxygen + docosanoyl-CoA => hydrogen peroxide + trans-docos-2-enoyl-CoA  (peroxisome)
   Genes: YALI0E32835g or YALI0E06567g or YALI0D24750g or YALI0C23859g or YALI0E27654g or YALI0F10857g
   Evidence: PMID 12697341
   Note: POX2, POX4, POX5

374. acetyl-CoA C-acyltransferase (cis-tetradec-7-enoyl-CoA) (y002289), EC 2.3.1.16
   coenzyme A + 3-oxo-cis-hexadec-9-enoyl-CoA => acetyl-CoA + cis-tetradec-7-enoyl-CoA  (peroxisome)
   Genes: YALI0E18568g
   Evidence: PMID 12697341
   Note: Reaction included due to orthology and bidirectional BLAST with S. cerevisiae gene, added by getModelFromHomology

375. acyl-CoA oxidase (cis-tetradec-7-enoyl-CoA) (y002243), EC 1.3.3.6
   oxygen + cis-tetradec-7-enoyl-CoA => hydrogen peroxide + trans-2,cis-7-tetradecadienoyl-CoA  (peroxisome)
   Genes: YALI0E32835g or YALI0E06567g or YALI0D24750g or YALI0C23859g or YALI0E27654g or YALI0F10857g
   Evidence: PMID 12697341
   Note: POX2, POX4, POX5

376. acetyl-CoA C-acyltransferase (cis-dodec-5-enoyl-CoA) (y002290), EC 2.3.1.16
   coenzyme A + 3-oxo-cis-tetradec-7-enoyl-CoA => acetyl-CoA + cis-dodec-5-enoyl-CoA  (peroxisome)
   Genes: YALI0E18568g
   Evidence: PMID 12697341
   Note: Reaction included due to orthology and bidirectional BLAST with S. cerevisiae gene, added by getModelFromHomology

377. acyl-CoA oxidase (cis-dodec-5-enoyl-CoA) (y002244), EC 1.3.3.6
   oxygen + cis-dodec-5-enoyl-CoA => hydrogen peroxide + trans-2,cis-5-dodecadienoyl-CoA  (peroxisome)
   Genes: YALI0E32835g or YALI0E06567g or YALI0D24750g or YALI0C23859g or YALI0E27654g or YALI0F10857g
   Evidence: PMID 12697341
   Note: POX2, POX4, POX5

378. acetyl-CoA C-acyltransferase (cis-dec-3-enoyl-CoA) (y002291), EC 2.3.1.16
   coenzyme A + 3-oxo-cis-dodec-5-enoyl-CoA => acetyl-CoA + cis-dec-3-enoyl-CoA  (peroxisome)
   Genes: YALI0E18568g
   Evidence: PMID 12697341
   Note: Reaction included due to orthology and bidirectional BLAST with S. cerevisiae gene, added by getModelFromHomology

379. acetyl-CoA C-acyltransferase (cis-hexadec-7-enoyl-CoA) (y002292), EC 2.3.1.16
   coenzyme A + 3-oxo-cis-octadec-9-enoyl-CoA => acetyl-CoA + cis-hexadec-7-enoyl-CoA  (peroxisome)
   Genes: YALI0E18568g
   Evidence: PMID 12697341
   Note: Reaction included due to orthology and bidirectional BLAST with S. cerevisiae gene, added by getModelFromHomology

380. acyl-CoA oxidase (cis-hexadec-7-enoyl-CoA) (y002246), EC 1.3.3.6
   oxygen + cis-hexadec-7-enoyl-CoA => hydrogen peroxide + trans-2,cis-7-hexadecadienoyl-CoA  (peroxisome)
   Genes: YALI0E32835g or YALI0E06567g or YALI0D24750g or YALI0C23859g or YALI0E27654g or YALI0F10857g
   Evidence: PMID 12697341
   Note: POX2, POX4, POX5

381. acetyl-CoA C-acyltransferase (cis-tetradec-5-enoyl-CoA) (y002293), EC 2.3.1.16
   coenzyme A + 3-oxo-cis-hexadec-7-enoyl-CoA => acetyl-CoA + cis-tetradec-5-enoyl-CoA  (peroxisome)
   Genes: YALI0E18568g
   Evidence: PMID 12697341
   Note: Reaction included due to orthology and bidirectional BLAST with S. cerevisiae gene, added by getModelFromHomology

382. acyl-CoA oxidase (cis-tetradec-5-enoyl-CoA) (y002247), EC 1.3.3.6
   oxygen + cis-tetradec-5-enoyl-CoA => hydrogen peroxide + trans-2,cis-5-tetradecadienoyl-CoA  (peroxisome)
   Genes: YALI0E32835g or YALI0E06567g or YALI0D24750g or YALI0C23859g or YALI0E27654g or YALI0F10857g
   Evidence: PMID 12697341
   Note: POX2, POX4, POX5

383. acetyl-CoA C-acyltransferase (cis-dodec-3-enoyl-CoA) (y002294), EC 2.3.1.16
   coenzyme A + 3-oxo-cis-tetradec-5-enoyl-CoA => acetyl-CoA + cis-dodec-3-enoyl-CoA  (peroxisome)
   Genes: YALI0E18568g
   Evidence: PMID 12697341
   Note: Reaction included due to orthology and bidirectional BLAST with S. cerevisiae gene, added by getModelFromHomology

384. raffinose invertase (y004042), EC 5.3.1.16
   raffinose => D-fructose + melibiose  (extracellular)
   Genes: YALI0F05192g
   Evidence: PMID 4967422
   Note: Reaction included due to orthology and bidirectional BLAST with S. cerevisiae gene, added by getModelFromHomology

385. DAG kinase (y102512), EC 2.7.1.174
   CTP + diglyceride => H+ + CDP + phosphatidate  (endoplasmic reticulum membrane)
   Genes: YALI0F19052g
   Evidence: PMID 22345606
   Note: Reaction included due to bidirectional BLAST with S. cerevisiae gene, collapsed lipid metabolism

386. DGPP phosphatase (y103224), EC 3.1.3.4, 3.1.3.81
   H2O + 1,2-diacylglycerol 3-diphosphate => phosphate + H+ + phosphatidate  (vacuolar membrane)
   Genes: YALI0B14531g
   Evidence: PMID 22345606
   Note: Reaction included due to bidirectional BLAST with S. cerevisiae gene, collapsed lipid metabolism

387. lysoPA phosphatase, vacuolar membrane (y103244), EC 3.1.3.4, 3.1.3.81
   H2O + 1-acyl-sn-glycerol 3-phosphate => phosphate + 1-monoglyceride  (vacuolar membrane)
   Genes: YALI0B14531g
   Evidence: PMID 22345606
   Note: Reaction included due to bidirectional BLAST with S. cerevisiae gene, collapsed lipid metabolism

388. PC phospholipase A2, lipid particle (y103316), EC 3.1.1.3
   H2O + phosphatidylcholine => H+ + fatty acid + 1-acylglycerophosphocholine  (lipid particle)
   Genes: YALI0F10010g
   Evidence: PMID 22345606
   Note: Reaction included due to bidirectional BLAST with S. cerevisiae gene, collapsed lipid metabolism

389. PE phospholipase A2, lipid particle (y103324), EC 3.1.1.3
   H2O + phosphatidylethanolamine => H+ + fatty acid + 1-acylglycerophosphoethanolamine  (lipid particle)
   Genes: YALI0F10010g
   Evidence: PMID 22345606
   Note: Reaction included due to bidirectional BLAST with S. cerevisiae gene, collapsed lipid metabolism

390. asparagine synthase (glutamine-hydrolysing) (y000211), EC 6.3.5.4
   ATP + H2O + L-aspartate + L-glutamine => AMP + diphosphate + H+ + L-asparagine + L-glutamate  (cytoplasm)
   Genes: YALI0A13387g
   Evidence: PMID 9881155
   Note: Reaction included due to orthology and bidirectional BLAST with S. cerevisiae gene, added by getModelFromHomology

391. L-asparaginase (y000679), EC 3.5.1.1
   H2O + L-asparagine <=> ammonium + L-aspartate  (cytoplasm)
   Evidence: PMID 8026756
   Note: Added via addRxnsGenesMets()

392. aspartate kinase (y000215), EC 2.7.2.4
   ATP + L-aspartate => 4-phospho-L-aspartate + ADP  (cytoplasm)
   Genes: YALI0D11704g
   Evidence: PMID 9315655
   Note: Reaction included due to orthology and bidirectional BLAST with S. cerevisiae gene, added by getModelFromHomology

393. aspartate-semialdehyde dehydrogenase (y000219), EC 1.2.1.11
   4-phospho-L-aspartate + H+ + NADPH => L-aspartate 4-semialdehyde + NADP(+) + phosphate  (cytoplasm)
   Genes: YALI0D13596g
   Evidence: PMID 2570346
   Note: Reaction included due to orthology and bidirectional BLAST with S. cerevisiae gene, added by getModelFromHomology

394. homoserine dehydrogenase (NADH) (y000546), EC 1.1.1.3
   H+ + L-aspartate 4-semialdehyde + NADH => L-homoserine + NAD  (cytoplasm)
   Genes: YALI0D01089g
   Evidence: PMID 8500624, 11341914
   Note: Reaction included due to orthology and bidirectional BLAST with S. cerevisiae gene, added by getModelFromHomology

395. homoserine kinase (y000548), EC 2.7.1.39
   ATP + L-homoserine => ADP + H+ + O-phospho-L-homoserine  (cytoplasm)
   Genes: YALI0F13453g
   Evidence: PMID 8973190
   Note: Reaction included due to orthology and bidirectional BLAST with S. cerevisiae gene, added by getModelFromHomology

396. threonine synthase (y001041), EC 4.2.3.1
   H2O + O-phospho-L-homoserine => L-threonine + phosphate  (cytoplasm)
   Genes: YALI0F23221g
   Evidence: PMID 8082795
   Note: Reaction included due to bidirectional BLAST with S. cerevisiae gene, added by getModelFromHomology

397. L-threonine deaminase (y000692), EC 4.3.1.17, 4.3.1.19
   L-threonine => 2-oxobutanoate + ammonium  (cytoplasm)
   Genes: YALI0E10307g
   Evidence: PMID 1628804
   Note: Reaction included due to bidirectional BLAST with S. cerevisiae gene, added by getModelFromHomology

398. threonine aldolase (y001040), EC 4.1.2.48
   L-threonine => acetaldehyde + L-glycine  (cytoplasm)
   Genes: YALI0A21417g
   Evidence: PMID 9151955
   Note: Reaction included due to orthology and bidirectional BLAST with S. cerevisiae gene, added by getModelFromHomology

399. homoserine dehydrogenase (NADP) (y000547), EC 1.1.1.3
   H+ + L-aspartate 4-semialdehyde + NADPH => L-homoserine + NADP(+)  (cytoplasm)
   Genes: YALI0D01089g
   Evidence: PMID 8500624
   Note: Reaction included due to orthology and bidirectional BLAST with S. cerevisiae gene, added by getModelFromHomology

400. glycerol-3-phosphate dehydrogenase (fad) (y000490), EC 1.1.5.3
   FAD + glycerol 3-phosphate => dihydroxyacetone phosphate + FADH2  (mitochondrion)
   Genes: YALI0B13970g
   Note: Reaction included due to orthology and bidirectional BLAST with S. cerevisiae gene, added by getModelFromHomology

401. glycerol-3-phosphate dehydrogenase (NAD) (y000492), EC 1.1.1.8
   dihydroxyacetone phosphate + H+ + NADH => glycerol 3-phosphate + NAD  (mitochondrion)
   Genes: YALI0B02948g
   Note: Reaction included due to orthology and bidirectional BLAST with S. cerevisiae gene, added by getModelFromHomology